BY (cumbof/muODE): D-xylose degradation IV
Organism: an organism or community that the file does not name
3 reactions and 3 genes.

1. Glycolate:NAD+ oxidoreductase (rxn00512_c0), EC 1.1.1.29
   NAD + Glycolate => H+ + Glyoxalate + NADH  (cytosol)
   Genes: CM170637_1_4121 or CM170637_1_4152

2. D-Glycerate:NAD+ 2-oxidoreductase (rxn01011_c0), EC 1.1.1.81
   NAD + Glycerate <=> H+ + NADH + Hydroxypyruvate  (cytosol)
   Genes: CM170637_1_4152

3. D-Xylonate hydro-lyase (rxn01753_c0), EC 4.2.1.82
   D-Xylonate => H2O + 2-Dehydro-3-deoxy-D-xylonate  (cytosol)
   Genes: CM170637_1_4988

Genes: CM170637_1_4121, CM170637_1_4152, CM170637_1_4988